One subsystem of Path2Models BMID000000141473, a genome-scale metabolic model of Shigella dysenteriae serotype 1 (strain Sd197): 9 reactions and 8 genes.
The model assigns no subsystems; reactions are grouped by the KEGG pathway of their KEGG reaction, so a group may be only a fragment of its pathway. Arrows are two-way because the pipeline did not curate directions.

- CoA + OPC4-3-ketoacyl-CoA <=> acetyl-CoA(4-) + jasmonoyl-CoA in the intracellular. R07899 (EC 2.3.1.16), encoded by SDY_2543 or SDY_3900 or MetaCyc_GJEW_2539_MONOMER or MetaCyc_GJEW_3896_MONOMER.
- H2O + jasmonoyl-CoA <=> H(+) + CoA + (+)-7-iso-jasmonate in the intracellular. R07902 (EC 3.1.2.20, 3.2.1.-), encoded by MetaCyc_GJEW_388_MONOMER.
- CoA + OPC6-3-ketoacyl-CoA <=> acetyl-CoA(4-) + OPC4-CoA in the intracellular. R07895 (EC 2.3.1.16), encoded by SDY_2543 or SDY_3900 or MetaCyc_GJEW_2539_MONOMER or MetaCyc_GJEW_3896_MONOMER.
- CoA + OPC8-3-ketoacyl-CoA <=> acetyl-CoA(4-) + OPC6-CoA in the intracellular. R07891 (EC 2.3.1.16), encoded by SDY_2543 or SDY_3900 or MetaCyc_GJEW_2539_MONOMER or MetaCyc_GJEW_3896_MONOMER.
- alpha-linolenate + 1-acylglycerophosphocholine <=> a 1,2-diacyl-sn-glycero-3-phosphocholine + H2O in the intracellular. R07859 (EC 3.1.1.4), encoded by SDY_3922.
- 2-acylglycerophosphocholine + alpha-linolenate <=> a 1,2-diacyl-sn-glycero-3-phosphocholine + H2O in the intracellular. R07860 (EC 3.1.1.32), encoded by SDY_3922.
- H(+) + NADH(2-) + OPC6-3-ketoacyl-CoA <=> OPC6-3-hydroxyacyl-CoA + NAD(+) in the intracellular. R07894 (EC 1.1.1.211, 1.1.1.35), encoded by MetaCyc_GJEW_2538_MONOMER or MetaCyc_GJEW_3895_MONOMER.
- H(+) + NADH(2-) + OPC8-3-ketoacyl-CoA <=> OPC8-3-hydroxyacyl-CoA + NAD(+) in the intracellular. R07890 (EC 1.1.1.211, 1.1.1.35), encoded by MetaCyc_GJEW_2538_MONOMER or MetaCyc_GJEW_3895_MONOMER.
- H(+) + NADH(2-) + OPC4-3-ketoacyl-CoA <=> OPC4-3-hydroxyacyl-CoA + NAD(+) in the intracellular. R07898 (EC 1.1.1.211, 1.1.1.35), encoded by MetaCyc_GJEW_2538_MONOMER or MetaCyc_GJEW_3895_MONOMER.

Subsystem: alpha-Linolenic acid metabolism